Pichia pastoris (Fxe/biomodels): genome-scale metabolic model of Komagataella pastoris
File iLC915.xml in the GitHub repository Fxe/biomodels.

The model has 1448 reactions, 2301 metabolites and 0 genes. Metabolites by compartment: cytoplasm 1397, mitochondria 458, endoplasmic reticulum 111, peroxisome 106, extracellular 89, vacuole 61, boundary 59, Golgi apparatus 20.

Subsystems (reactions, genes):
- Mitochondrial transport: 107, 0
- Fatty acid biosynthesis: 79, 0
- Purine metabolism: 71, 0
- Exchange reaction: 57, 0
- Fatty acid metabolism: 53, 0
- Transport, plasma membrane: 52, 0
- Aminoacyl-tRNA biosynthesis: 50, 0
- Pyrimidine metabolism: 44, 0
- Glycerophospholipid metabolism: 43, 0
- Sphingolipid metabolism: 43, 0
- N-Glycan metabolism: 39, 0
- Pyruvate metabolism: 32, 0
- Steroid biosynthesis: 32, 0
- Cysteine and methionine metabolism: 31, 0
- Metabolic pathways: 28, 0
- Peroxisomal transport: 28, 0
- Vacuolar transport: 26, 0
- Valine, leucine and isoleucine degradation: 25, 0
- Nicotinate and nicotinamide metabolism: 25, 0
- Reactions with no subsystem: 25, 0
- Arginine and proline metabolism: 24, 0
- Alanine, aspartate and glutamate metabolism: 23, 0
- Inositol phosphate metabolism: 20, 0
- Tryptophan metabolism: 19, 0
- Valine, leucine and isoleucine biosynthesis: 19, 0
- Citrate cycle (TCA cycle): 18, 0
- Phenylalanine, tyrosine and tryptophan biosynthesis: 18, 0
- Glycine, serine and threonine metabolism: 17, 0
- Folate biosynthesis: 17, 0
- Biosynthesis of very long fatty acids: 17, 0
- Starch and sucrose metabolism: 17, 0
- Pentose phosphate pathway: 16, 0
- Porphyrin and chlorophyll metabolism: 16, 0
- Histidine metabolism: 16, 0
- Glutathione metabolism: 16, 0
- ER transport: 16, 0
- Oxidative phosphorylation: 14, 0
- Glycolysis / Gluconeogenesis: 13, 0
- Lysine degradation: 13, 0
- One carbon pool by folate: 13, 0
- Biosynthesis of unsaturated fatty acids: 13, 0
- Glycerolipid metabolism: 12, 0
- Pantothenate and CoA biosynthesis: 11, 0
- Terpenoid backbone biosynthesis: 11, 0
- Glycosylphosphatidylinositol(GPI)-anchor biosynthesis: 11, 0
- Lysine biosynthesis: 10, 0
- Riboflavin metabolism: 10, 0
- Fructose and mannose metabolism: 10, 0
- Biomass Composition: 10, 0
- beta-Alanine metabolism: 9, 0
- Amino sugar and nucleotide sugar metabolism: 9, 0
- Ubiquinone and other terpenoid-quinone biosynthesis: 9, 0
- Methanol metabolism: 9, 0
- Polyphosphate metabolism: 8, 0
- Sulfur metabolism: 7, 0
- Glyoxylate and dicarboxylate metabolism: 6, 0
- Thiamine metabolism: 6, 0
- Lipoic acid metabolism: 6, 0
- Tyrosine metabolism: 5, 0
- Golgi transport: 5, 0
- Biotin metabolism: 4, 0
- Propanoate metabolism: 4, 0
- Peroxisomal trasnport: 4, 0
- Biosynthesis of FAB: 4, 0
- Phenylalanine metabolism: 3, 0
- Transport plasma membrane: 3, 0
- Flavonoid biosynthesis: 2, 0
- Ether lipid metabolism: 2, 0
- Carnitine O-acetyltransferase: 2, 0
- Peroxisomal Transport: 2, 0
- Vacuolar trasnport: 2, 0
- Transport of FAB: 2, 0
- Fatty ac: 1, 0
- Butanoate metabolism: 1, 0
- Golgi trasnport: 1, 0
- GrowthRate: 1, 0
- Maintenance: 1, 0

Biomass reaction Biomass (g/gDW): 35.7 ATP + 35.7 H2O + 0.37 Protein + 0.0583 RNA + 0.0013 DNA + 0.369 Carbohydrates + 0.0756 Lipids => 35.7 ADP + 35.7 Orthophosphate + Biomass

Biomass reaction Biomass formation: 40.7 ATP + 40.7 H2O + 1.701 1,3-beta-D-Glucan + 0.0096 alpha,alpha-Trehalose + 0.1689 Glycogen + 0.051 AMP + 0.33208 L-Alanine + 0.2689 L-Glutamate + 0.15382 L-Aspartate + 0.19585 L-Arginine + 0.15382 L-Asparagine + 0.2689 L-Glutamine + 0.040222 L-Ornithine + 0.13623 L-Proline + 0.22237 L-Lysine + 0.24035 Glycine + 0.20297 L-Valine + 0.24287 L-Leucine + 0.14544 L-Isoleucine + 0.10532 L-Phenylalanine + 0.074636 L-Tyrosine + 0.22018 L-Serine + 0.046031 L-Tryptophan + 0.19541 L-Threonine + 0.0057539 L-Cysteine + 0.024879 L-Methionine + 0.051 GMP + 0.00082 dGMP + 0.00118 dAMP + 0.067 UMP + 0.05 CMP + 0.00082 dCMP + 0.00118 dTMP + 0.20522 (9Z,12Z,15Z)-Octadecatrienoic acid + 0.05984 L-Histidine + 0.16654 Hexadecanoic acid + 0.03292 Octadecanoic acid + 0.05956 (9Z)-Hexadecenoic acid + 0.33054 (9Z)-Octadecenoic acid + 0.20522 (9Z,12Z)-Octadecadienoic acid + 0.001 1,2-Diacyl-sn-glycerol 3-phosphate + 0.001 Phosphatidylserine + 0.002 Cardiolipin + 0.064 Phosphatidylethanolamine + 0.116 Phosphatidylcholine + 0.003 1-Phosphatidyl-D-myo-inositol + 0.002 Zymosterol + 0.0388 Ergosterol + 0.0007 Episterol + 0.0007 Fecosterol + 0.0002 Lanosterol => 40.7 ADP + 40.7 Orthophosphate + Biomass